AGORA2 Staphylococcus aureus M0648: Histidine metabolism
Organism: Staphylococcus aureus M0648
17 reactions and 16 genes.

1. ATP phosphoribosyltransferase (ATPPRT), EC 2.4.2.17
   ATP + 5-Phospho-alpha-D-ribose 1-diphosphate → Diphosphate + 1-(5-Phosphoribosyl)-ATP  (cytosol)
   Genes: 1213721.3.609_2.peg

2. phosphoribosyl-ATP pyrophosphatase (PRATPP), EC 3.6.1.31
   H2O + 1-(5-Phosphoribosyl)-ATP → H+ + Diphosphate + 1-(5-Phosphoribosyl)-AMP  (cytosol)
   Genes: 1213721.3.601_5_4.peg

3. phosphoribosyl-AMP cyclohydrolase (PRAMPC), EC 3.5.4.19
   H2O + 1-(5-Phosphoribosyl)-AMP → 1-(5-Phosphoribosyl)-5-[(5-phosphoribosylamino)methylideneamino]imidazole-4-carboxamide  (cytosol)
   Genes: 1213721.3.601_5_4.peg

4. 1-(5-phosphoribosyl)-5-[(5-phosphoribosylamino)methylideneamino)imidazole-4-carboxamide isomerase (PRMICI), EC 5.3.1.16
   1-(5-Phosphoribosyl)-5-[(5-phosphoribosylamino)methylideneamino]imidazole-4-carboxamide ⇌ 5-[(5-phospho-1-deoxyribulos-1-ylamino)methylideneamino]-1-(5-phosphoribosyl)imidazole-4-carboxamide  (cytosol)
   Genes: 1213721.3.603_6.peg

5. Imidazole-glycerol-3-phosphate synthase (IG3PS), EC 2.4.2.-
   L-glutamine + 5-[(5-phospho-1-deoxyribulos-1-ylamino)methylideneamino]-1-(5-phosphoribosyl)imidazole-4-carboxamide → 5-Amino-1-(5-Phospho-D-ribosyl)imidazole-4-carboxamide + D-erythro-1-(Imidazol-4-yl)glycerol 3-phosphate + L-glutamate + H+  (cytosol)
   Genes: 1213721.3.604_7.peg

6. imidazoleglycerol-phosphate dehydratase (IGPDH), EC 4.2.1.19
   D-erythro-1-(Imidazol-4-yl)glycerol 3-phosphate → H2O + 3-(Imidazol-4-yl)-2-oxopropyl phosphate  (cytosol)
   Genes: 1213721.3.605_8.peg

7. Histidinol-phosphate aminotransferase (EC 2.6.1.9) (HSTPTr)
   2-Oxoglutarate + L-Histidinol phosphate ⇌ L-glutamate + 3-(Imidazol-4-yl)-2-oxopropyl phosphate  (cytosol)
   Genes: B457_RS07125 and B457_RS11000

8. histidinol-phosphatase (HISTP), EC 3.1.3.15
   H2O + L-Histidinol phosphate → L-Histidinol + phosphate  (cytosol)

9. histidinol dehydrogenase (HISTD), EC 1.1.1.23
   H2O + L-Histidinol + 2 NAD+ → 3 H+ + L-histidine + 2 NADH  (cytosol)
   Genes: 1213721.3.607_15.peg

10. Histidase (HISD), EC 4.3.1.3
   L-histidine → Ammonium + Urocanate  (cytosol)
   Genes: B457_RS07340

11. Urocanase (URCN), EC 4.2.1.49
   H2O + Urocanate → 4-Imidazolone-5-propanoate  (cytosol)
   Genes: B457_RS05435

12. Imidazolonepropionase (IZPN), EC 3.5.2.7
   4-Imidazolone-5-propanoate + H2O → N-Formimidoyl-L-glutamate + H+  (cytosol)
   Genes: B457_RS05430

13. formimidoylglutamase (FGLU), EC 3.5.3.8
   N-Formimidoyl-L-glutamate + H2O + H+ → Formamide + L-glutamate  (cytosol)
   Genes: B457_RS05445

14. L-histidinol:NAD+ oxidoreductase (HISTDOX)
   L-Histidinol + NAD+ ⇌ H+ + L-Histidinal + NADH  (cytosol)
   Genes: B457_RS07130

15. L-histidinal:NAD+ oxidoreductase (HISTLOX)
   H2O + L-Histidinal + NAD+ → 2 H+ + L-histidine + NADH  (cytosol)
   Genes: B457_RS07130

16. Imidazole Acetaldeyde Dehydrogenase (IMACTD), EC 1.2.1.3
   H2O + imidazole-4-acetaldehyde + NAD+ → 2 H+ + imidazol-4-ylacetate + NADH  (cytosol)
   Genes: B457_RS17240 or B457_RS04420

17. iad[c] amidohydrolase (INHINDH), EC 3.5.1.4
   H2O + Indole-3-acetamide → indole-3-acetate + Ammonium  (cytosol)
   Genes: B457_RS17710

Genes: 1213721.3.609_2.peg, B457_RS05445, B457_RS07340, 1213721.3.607_15.peg, B457_RS07130, B457_RS07125, B457_RS11000, 1213721.3.604_7.peg, 1213721.3.605_8.peg, B457_RS17240, B457_RS04420, B457_RS17710, B457_RS05430, 1213721.3.601_5_4.peg, 1213721.3.603_6.peg, B457_RS05435